One subsystem of Lactobacillus paracasei subsp. paracasei Lpp7 (Tjmoutinho/Lactobacillus), a genome-scale metabolic model of Lacticaseibacillus paracasei subsp. paracasei Lpp7: 3 reactions and 4 genes.
The model file names no subsystems; reactions are grouped by the subsystem or pathway that their identifiers have in BiGG, VMH, KEGG or MetaCyc, so a group may be only a fragment of its pathway.

1. N-Acetyl-beta-alanine amidohydrolase, EC 3.5.1.21
   H2O + N-Acetyl-beta-alanine <=> Acetate + beta-Alanine  (cytosol)
   Genes: 1256200_._3_._peg_._1018 or 1256200_._3_._peg_._1459

2. 3-aminopropanal:NAD+ oxidoreductase, EC 1.2.1.-, 1.2.1.19, 1.2.1.3
   NADH + 2 H+ + beta-Alanine <=> H2O + NAD + 3-Aminopropanal  (cytosol)
   Genes: 1256200_._3_._peg_._1340

3. beta-alanyl-CoA ammonia-lyase (acryloyl-CoA-forming), EC 4.3.1.6
   beta-Alanyl-CoA <=> NH3 + Acrylyl-CoA  (cytosol)
   Genes: 1256200_._3_._peg_._540

Subsystem: beta-Alanine metabolism